699037.5 (emmamglass/PATHGENN): D-Arginine and D-ornithine metabolism
Organism: Clostridioides difficile M68
4 reactions and 4 genes.
The model file names no subsystems; reactions are grouped by the subsystem or pathway that their identifiers have in BiGG, VMH, KEGG or MetaCyc, so a group may be only a fragment of its pathway.
Identifiers like cdf:CD630_04480 are KEGG genes, often of other species, which seem to stand in for this genome's matching genes.

1. Ornithine Racemase (rxn00472_c), EC 5.1.1.10, 5.1.1.12, 5.1.1.9
   Ornithine <=> D-Ornithine  (cytosol)
   Genes: cdf:CD630_04480

2. D-Ornithine 4,5-aminomutase (rxn01780_c), EC 5.4.3.5
   D-Ornithine <=> 2,4-Diaminopentanoate  (cytosol)
   Genes: cdc:CD196_0403 or cdf:CD630_04450

3. D-Threo-2,4-Diaminopentanoate:Nadp+ Oxidoreductase(Deaminating) (rxn02931_c), EC 1.4.1.12
   H2O + NADP + 2,4-Diaminopentanoate <=> 2-Amino-4-oxopentanoate + NADPH + NH3 + H+  (cytosol)
   Genes: cdf:CD630_04420

4. D-threo-2,4-diaminopentanoate:NAD+ oxidoreductase (deaminating) (rxn02930_c), EC 1.4.1.12
   H2O + NAD + 2,4-Diaminopentanoate <=> NADH + NH3 + H+ + 2-Amino-4-oxopentanoate  (cytosol)
   Genes: cdf:CD630_04420

Genes: cdc:CD196_0403, cdf:CD630_04450, cdf:CD630_04480, cdf:CD630_04420